One subsystem of akk_GCF_026072915.1 (Zhangjyfree/fast-mic-manuscript), a genome-scale metabolic model of an organism or community that the file does not name: 11 reactions and 3 genes.

1. UDPglucose 4-epimerase, EC 5.1.3.2
   UDP-glucose <-> UDP-galactose  (cytosol)
   Genes: NZ_AP025943_1_1523
   MetaNetX MNXR105057

2. UDP-N-acetyl-D-glucosamine 4-epimerase, EC 5.1.3.2
   UDP-N-acetylglucosamine <-> UDP-N-acetyl-D-galactosamine  (cytosol)
   Genes: NZ_AP025943_1_1523
   KEGG R00418; MetaNetX MNXR105027

3. alpha-D-Glucose 1-phosphate 1,6-phosphomutase, EC 5.4.2.2
   Glucose-1-phosphate <-> D-glucose-6-phosphate  (cytosol)
   Genes: NZ_AP025943_1_1780
   KEGG R08639; MetaNetX MNXR102548

4. D-Ribose 1,5-phosphomutase, EC 5.4.2.2
   Ribose 1-phosphate <-> ribose-5-phosphate  (cytosol)
   Genes: NZ_AP025943_1_1780
   MetaNetX MNXR106810

5. ATP:D-galactose 1-phosphotransferase, EC 2.7.1.6
   ATP + Galactose -> H+ + ADP + D-Galactose 1-phosphate  (cytosol)
   Genes: NZ_AP025943_1_1157
   KEGG R01092; MetaNetX MNXR99985

6. dTDPglucose 4-epimerase, EC 5.1.3.2
   dTDPglucose <-> dTDP-galactose  (cytosol)
   Genes: NZ_AP025943_1_1523
   KEGG R02984; MetaNetX MNXR107867

7. alpha-D-Hexose 1-phosphate 1,6-phosphomutase, EC 5.4.2.2
   alpha-D-Hexose 1-phosphate <-> alpha-D-Hexose 6-phosphate  (cytosol)
   Genes: NZ_AP025943_1_1780
   KEGG R03319; MetaNetX MNXR108091

8. alpha-D-glucose 1,6-phosphomutase, EC 5.4.2.2
   Glucose-1-phosphate <-> beta-D-Glucose 6-phosphate  (cytosol)
   Genes: NZ_AP025943_1_1780

9. D-Ribose 1,5-phosphomutase, EC 5.4.2.2
   Ribose 1-phosphate <-> alpha-D-Ribose 5-phosphate  (cytosol)
   Genes: NZ_AP025943_1_1780

10. ATP:D-galactose 1-phosphotransferase, EC 2.7.1.6
   ATP + beta D-Galactose -> H+ + ADP + D-Galactose 1-phosphate  (cytosol)
   Genes: NZ_AP025943_1_1157

11. ATP:D-galactose 1-phosphotransferase, EC 2.7.1.6
   ATP + alpha-D-Galactose -> H+ + ADP + D-Galactose 1-phosphate  (cytosol)
   Genes: NZ_AP025943_1_1157

Subsystem: D-galactose degradation I (Leloir pathway)